Metabolism of xenobiotics by cytochrome P450 in Anaerococcus hydrogenalis
Subsystem of 33029.14 (emmamglass/ProbioticsAndWomensHealth), a genome-scale metabolic model of Anaerococcus hydrogenalis. It holds 19 reactions and 2 genes.
The model file names no subsystems; reactions are grouped by the subsystem or pathway that their identifiers have in BiGG, VMH, KEGG or MetaCyc, so a group may be only a fragment of its pathway.
Identifiers like ngl:RG1141_CH07400 are KEGG genes, often of other species, which seem to stand in for this genome's matching genes.

1. glutathione-S-transferase (rxn16246_c), EC 2.5.1.18
   2,3-Epoxyaflatoxin B1 + GSH ⇌ Aflatoxin B1exo-8,9-epoxide-GSH  (cytosol)
   Genes: ngl:RG1141_CH07400 or pars:DRW48_02490

2. 1,1-Dichloroethylene-Epoxide:Glutathione S-(Chloroepoxyethyl)Transferase [2-(S-Glutathionyl)Acetyl-Chloride-Forming] (rxn04895_c), EC 2.5.1.18
   2,2-Dichlorooxirane + GSH ⇌ 2-(S-Glutathionyl)acetyl chloride + H+ + Cl-  (cytosol)
   Genes: ngl:RG1141_CH07400 or pars:DRW48_02490

3. Trichloroethene:Glutathione S-(1,2-Dichlorovinyl)Transferase (rxn04903_c), EC 2.5.1.18
   TCE + GSH ⇌ DCVG + H+ + Cl-  (cytosol)
   Genes: ngl:RG1141_CH07400 or pars:DRW48_02490

4. 2-(S-Glutathionyl)Acetyl-Chloride:Glutathione 2-(S-Glutathionyl)Acetyltransferase (rxn07181_c), EC 2.5.1.18
   GSH + 2-(S-Glutathionyl)acetyl chloride ⇌ 2-(S-Glutathionyl)acetyl glutathione + H+ + Cl-  (cytosol)
   Genes: ngl:RG1141_CH07400 or pars:DRW48_02490

5. Chloroacetyl-Chloride:Glutathione S-Chloroacetyltransferase (rxn04896_c), EC 2.5.1.18
   Chloroacetyl chloride + GSH ⇌ S-(2-Chloroacetyl)glutathione + H+ + Cl-  (cytosol)
   Genes: ngl:RG1141_CH07400 or pars:DRW48_02490

6. 1-Nitro-5-Hydroxy-6-Glutathionyl-5,6-Dihydronaphthalene Glutathione-Lyase (Epoxide-Forming) (rxn04832_c), EC 2.5.1.18
   1-Nitronaphthalene-5,6-oxide + GSH ⇌ 1-Nitro-5-hydroxy-6-glutathionyl-5,6-dihydronaphthalene  (cytosol)
   Genes: ngl:RG1141_CH07400 or pars:DRW48_02490

7. 1-Nitro-7-Hydroxy-8-Glutathionyl-7,8-Dihydronaphthalene Glutathione-Lyase (Epoxide-Forming) (rxn04830_c), EC 2.5.1.18
   1-Nitronaphthalene-7,8-oxide + GSH ⇌ 1-Nitro-7-hydroxy-8-glutathionyl-7,8-dihydronaphthalene  (cytosol)
   Genes: ngl:RG1141_CH07400 or pars:DRW48_02490

8. 2,3-Dihydro-2-S-Glutathionyl-3-Hydroxy Bromobenzene Glutathione-Lyase (Epoxide-Forming) (rxn04873_c), EC 2.5.1.18
   Bromobenzene-2,3-oxide + GSH ⇌ 2,3-Dihydro-2-S-glutathionyl-3-hydroxy bromobenzene  (cytosol)
   Genes: ngl:RG1141_CH07400 or pars:DRW48_02490

9. 7,8-dihydro-7-hydroxy-8-S-glutathionyl-benzo[a]pyrene hydrolase (rxn15652_c), EC 2.5.1.18
   Benzo[a]pyrene-cis-7,8-dihydrodiol + GSH ⇌ 7,8-Dihydro-7-hydroxy-8-S-glutathionyl-benzo[a]pyrene + H2O  (cytosol)
   Genes: ngl:RG1141_CH07400 or pars:DRW48_02490

10. (1S)-Hydroxy-(2S)-Glutathionyl-1,2-Dihydronaphthalene Glutathione-Lyase (Epoxide-Forming) (rxn04811_c), EC 2.5.1.18
   (1S,2R)-Naphthalene epoxide + GSH ⇌ (1S)-Hydroxy-(2S)-glutathionyl-1,2-dihydronaphthalene  (cytosol)
   Genes: ngl:RG1141_CH07400 or pars:DRW48_02490

11. S-(2,2-Dichloro-1-Hydroxy)Ethyl-Glutathione 2,2-Dichloroacetaldehyde-Lyase (Glutathione-Forming) (rxn04894_c), EC 2.5.1.18
   2,2-Dichloroacetaldehyde + GSH ⇌ S-(2,2-Dichloro-1-hydroxy)ethyl glutathione  (cytosol)
   Genes: ngl:RG1141_CH07400 or pars:DRW48_02490

12. 4,5-Dihydro-4-Hydroxy-5-S-Glutathionyl-Benzo[A]Pyrene Glutathione-Lyase (Epoxide-Forming) (rxn04886_c), EC 2.5.1.18
   Benzo[a]pyrene-4,5-oxide + GSH ⇌ 4,5-Dihydro-4-hydroxy-5-S-glutathionyl-benzo[a]pyrene  (cytosol)
   Genes: ngl:RG1141_CH07400 or pars:DRW48_02490

13. 2-Bromoacetaldehyde:Glutathione S-(Formylmethyl)Transferase (rxn31883_c), EC 2.5.1.18
   2-Bromoacetaldehyde + GSH ⇌ HBr + S-(Formylmethyl)glutathione + H+  (cytosol)
   Genes: ngl:RG1141_CH07400 or pars:DRW48_02490

14. 1,2-Dibromoethane:Glutathione Ethylenetransferase (rxn32152_c), EC 2.5.1.18
   1,2-Dibromoethane + GSH ⇌ Glutathione episulfonium ion + H+ + 2 HBr  (cytosol)
   Genes: ngl:RG1141_CH07400 or pars:DRW48_02490

15. (1R)-Glutathionyl-(2R)-Hydroxy-1,2-Dihydronaphthalene Glutathione-Lyase (Epoxide-Forming) (rxn04810_c), EC 2.5.1.18
   GSH + (1S,2R)-Naphthalene epoxide ⇌ (1R)-Glutathionyl-(2R)-hydroxy-1,2-dihydronaphthalene  (cytosol)
   Genes: ngl:RG1141_CH07400 or pars:DRW48_02490

16. 3,4-Dihydro-3-Hydroxy-4-S-Glutathionyl Bromobenzene Glutathione-Lyase (Epoxide-Forming) (rxn04872_c), EC 2.5.1.18
   Bromobenzene-3,4-oxide + GSH ⇌ 3,4-Dihydro-3-hydroxy-4-S-glutathionyl bromobenzene  (cytosol)
   Genes: ngl:RG1141_CH07400 or pars:DRW48_02490

17. 1-Nitro-5-Glutathionyl-6-Hydroxy-5,6-Dihydronaphthalene Glutathione-Lyase (Epoxide-Forming) (rxn04833_c), EC 2.5.1.18
   GSH + 1-Nitronaphthalene-5,6-oxide ⇌ 1-Nitro-5-glutathionyl-6-hydroxy-5,6-dihydronaphthalene  (cytosol)
   Genes: ngl:RG1141_CH07400 or pars:DRW48_02490

18. (1R)-Hydroxy-(2R)-Glutathionyl-1,2-Dihydronaphthalene Glutathione-Lyase (Epoxide-Forming) (rxn04809_c), EC 2.5.1.18
   (1R,2S)-Naphthalene epoxide + GSH ⇌ (1R)-Hydroxy-(2R)-glutathionyl-1,2-dihydronaphthalene  (cytosol)
   Genes: ngl:RG1141_CH07400 or pars:DRW48_02490

19. 1-Nitro-7-Glutathionyl-8-Hydroxy-7,8-Dihydronaphthalene Glutathione-Lyase (Epoxide-Forming) (rxn04831_c), EC 2.5.1.18
   GSH + 1-Nitronaphthalene-7,8-oxide ⇌ 1-Nitro-7-glutathionyl-8-hydroxy-7,8-dihydronaphthalene  (cytosol)
   Genes: ngl:RG1141_CH07400 or pars:DRW48_02490

Genes: ngl:RG1141_CH07400, pars:DRW48_02490